Path2Models BMID000000142564: Fructose and mannose metabolism
Organism: Borrelia garinii NMJW1
10 reactions and 8 genes.
The model assigns no subsystems; reactions are grouped by the KEGG pathway of their KEGG reaction, so a group may be only a fragment of its pathway. Arrows are two-way because the pipeline did not curate directions.

1. D-fructose-1,6-bisphosphate D-glyceraldehyde-3-phosphate-lyase (glycerone-phosphate-forming) (MNXR2184_i), EC 4.1.2.13
   D-fructofuranose 1,6-bisphosphate(4-) <-> D-glyceraldehyde 3-phosphate + glycerone phosphate  (intracellular)
   Genes: BgCN_0458

2. D-glyceraldehyde-3-phosphate aldose-ketose-isomerase (MNXR5115_i), EC 5.3.1.1
   glycerone phosphate <-> D-glyceraldehyde 3-phosphate  (intracellular)
   Genes: BgCN_0055

3. D-Fructose 1-phosphate D-glyceraldehyde-3-phosphate-lyase (MNXR2185_i), EC 4.1.2.13
   D-glyceraldehyde + glycerone phosphate <-> D-fructofuranose 1-phosphate(2-)  (intracellular)
   Genes: BgCN_0458

4. Protein-N(pai)-phosphohistidine:sugar N(pai)-phosphotransferase (MNXR59461_i), EC 2.7.1.69
   2 H(+) + Protein histidine + D-fructofuranose 1-phosphate(2-) <-> beta-D-fructofuranose + Protein N(pi)-phospho-L-histidine  (intracellular)
   Genes: BgCN_0414 or BgCN_0655

5. ATP:D-fructose 1-phosphotransferase (MNXR20480_i), EC 2.7.1.3
   H(+) + ADP + D-fructofuranose 1-phosphate(2-) <-> beta-D-fructofuranose + ATP  (intracellular)
   Genes: BgCN_0414 or BgCN_0655

6. ATP:D-fructose-1-phosphate 6-phosphotransferase (MNXR2301_i), EC 2.7.1.56
   H(+) + D-fructofuranose 1,6-bisphosphate(4-) + ADP <-> ATP + D-fructofuranose 1-phosphate(2-)  (intracellular)
   Genes: BgCN_0656

7. ATP:D-fructose-6-phosphate 1-phosphotransferase (MNXR39694_i), EC 2.7.1.11
   H(+) + D-fructofuranose 1,6-bisphosphate(4-) + ADP <-> ATP + beta-D-fructofuranose 6-phosphate(2-)  (intracellular)
   Genes: BgCN_0754

8. D-mannose-6-phosphate aldose-ketose-isomerase (MNXR35641_i), EC 5.3.1.8
   beta-D-fructofuranose 6-phosphate(2-) <-> D-mannopyranose 6-phosphate(2-)  (intracellular)
   Genes: BgCN_0413

9. diphosphate:D-fructose-6-phosphate 1-phosphotransferase (MNXR39690_i), EC 2.7.1.90
   H(+) + D-fructofuranose 1,6-bisphosphate(4-) + phosphate <-> diphosphate(3-) + beta-D-fructofuranose 6-phosphate(2-)  (intracellular)
   Genes: BgCN_0020 or BgCN_0754

10. D-Fructose-1,6-bisphosphate 1-phosphohydrolase (MNXR39683_i), EC 3.1.3.11
   H2O + D-fructofuranose 1,6-bisphosphate(4-) <-> beta-D-fructofuranose 6-phosphate(2-) + phosphate  (intracellular)
   Genes: BgCN_0754